Model Exported from COBRA Toolbox (emilpaulitz/PCM): phosphatidylglycerol synthesis, chloroplast
Organism: an organism or community that the file does not name
3 reactions and 2 genes.

reaction | equation | compartment | EC | gene rule | PMID
omega-6 fatty acid desaturase, chloroplastic | O2, oxygen [chloroplast] + 2 H+, proton [chloroplast] + 2 Reduced ferredoxin [chloroplast] + [GP0401] PG(18:1(9Z)/16:1(3E)), prokaryotic [chloroplastMembrane] => 2 H2O, water [chloroplast] + 2 Oxidized ferredoxin [chloroplast] + [GP0401] PG(18:2(9Z,12Z)/16:1(3E)), prokaryotic [chloroplastMembrane] | several | 1.14.19.23 | LOC117925047 | -
phosphatidylglycerol-phosphate phosphatase | H2O, water [chloroplast] + [GP0501] PGP(18:1(9Z)/16:0), prokaryotic [chloroplastMembrane] => Orthophosphate [chloroplast] + [GP0401] PG(18:1(9Z)/16:0), prokaryotic [chloroplastMembrane] | several | 3.1.3.27 | - | -
sn-2 acyl-lipid omega-3 desaturase, chloroplastic | O2, oxygen [chloroplast] + 2 H+, proton [chloroplast] + 2 Reduced ferredoxin [chloroplast] + [GP0401] PG(18:2(9Z,12Z)/16:1(3E)), prokaryotic [chloroplastMembrane] => 2 H2O, water [chloroplast] + 2 Oxidized ferredoxin [chloroplast] + [GP0401] PG(18:3(9Z,12Z,15Z)/16:1(3E)), prokaryotic [chloroplastMembrane] | several | 1.14.19.35 | LOC117928747 | 15545277

Genes: LOC117925047, LOC117928747